Lipopolysaccharide Biosynthesis / Recycling in Acetomicrobium hydrogeniformans ATCC BAA 1850
Subsystem of EMBL GEMs Acetomicrobium hydrogeniformans ATCC BAA 1850, a genome-scale metabolic model of Acetomicrobium hydrogeniformans ATCC BAA 1850. It holds 49 reactions and 22 genes.
The model file names no subsystems; reactions are grouped by the subsystem or pathway that their identifiers have in BiGG, VMH, KEGG or MetaCyc, so a group may be only a fragment of its pathway.

1. 3-deoxy -D-manno-octulosonic -acid 8-phosphate synthase, EC 2.5.1.55
   D-Arabinose 5-phosphate + H2O + Phosphoenolpyruvate => 3-Deoxy-D-manno-octulosonate 8-phosphate + Phosphate  (cytosol)
   Genes: WP_040348584.1

2. 3-deoxy-manno-octulosonate-8-phosphatase, EC 3.1.3.45
   H2O + 3-Deoxy-D-manno-octulosonate 8-phosphate => 3-Deoxy-D-manno-2-octulosonate + Phosphate  (cytosol)
   Genes: WP_009201641.1

3. 3-deoxy-manno-octulosonate cytidylyltransferase, EC 2.7.7.38
   CTP + 3-Deoxy-D-manno-2-octulosonate => CMP-3-deoxy-D-manno-octulosonate + Diphosphate  (cytosol)
   Genes: WP_009201633.1

4. 3-deoxy-D-manno-octulosonic acid transferase, EC 2.4.99.12
   CMP-3-deoxy-D-manno-octulosonate + 2,3,2'3'-Tetrakis(beta-hydroxymyristoyl)-D-glucosaminyl-1,6-beta-D-glucosamine 1,4'-bisphosphate => CMP + H+ + KDO-lipid IV(A)  (cytosol)
   Genes: WP_009201630.1

5. 3-deoxy-D-manno-octulosonic acid transferase, EC 2.4.99.13
   CMP-3-deoxy-D-manno-octulosonate + KDO-lipid IV(A) => CMP + H+ + KDO(2)-lipid IV(A)  (cytosol)
   Genes: WP_009201630.1

6. Endotoxin Synthesis (lauroyl transferase), EC 2.3.1.241
   Dodecanoyl-ACP (n-C12:0ACP) + KDO(2)-lipid IV(A) => Acyl carrier protein + KDO(2)-lipid IV(A) with laurate  (cytosol)
   Genes: WP_009201758.1

7. UDP-N-acetylglucosamine acyltransferase, EC 2.3.1.129
   (R)-3-Hydroxytetradecanoyl-[acyl-carrier protein] + UDP-N-acetyl-D-glucosamine <=> Acyl carrier protein + UDP-3-O-(3-hydroxytetradecanoyl)-N-acetylglucosamine  (cytosol)
   Genes: WP_009201642.1 or (WP_009201349.1 and WP_009201642.1)

8. UDP-2-N-acetylglucose-2,3-diamine acyltransferase
   (R)-3-Hydroxytetradecanoyl-[acyl-carrier protein] + UDP-2-N-acetylglucose-2,3-diamine <=> Acyl carrier protein + H+ + UDP-3-N-(3-hydroxytetradecanoyl)-2-N-acetylglucosediamine  (cytosol)
   Genes: WP_009201642.1

9. UDP-3-N-2-N-acetylglucosediamine deacetylase
   H2O + UDP-3-N-(3-hydroxytetradecanoyl)-2-N-acetylglucosediamine => Acetate + UDP-3-N-(3-hydroxytetradecanoyl)-glucose-2,3-diamine  (cytosol)

10. UDP-3-N-(3-hydroxymyristoyl)glucosediamine 2-N-acyltransferase
   (R)-3-Hydroxytetradecanoyl-[acyl-carrier protein] + UDP-3-N-(3-hydroxytetradecanoyl)-glucose-2,3-diamine => Acyl carrier protein + H+ + UDP-2,3-bis(3-hydroxytetradecanoyl)glucosediamine  (cytosol)
   Genes: WP_009201645.1

11. Lipid A disaccaride synthase (glucosediaminyl)
   2,3-Bis(3-hydroxytetradecanoyl)-beta-D-glucosediamine 1-phosphate + UDP-2,3-bis(3-hydroxytetradecanoyl)glucosediamine => H+ + UDP + Lipid A Disaccharide (glucosediaminyl)  (cytosol)
   Genes: WP_009201638.1

12. Tetraacyldisaccharide 4'kinase (glucosediaminyl)
   ATP + Lipid A Disaccharide (glucosediaminyl) => ADP + H+ + 2,3,2'3'-Tetrakis(beta-hydroxymyristoyl)-D-glucosaminyl-1,6-beta-D-glucosediaminyl 1,4'-bisphosphate  (cytosol)
   Genes: WP_009201634.1

13. 3-deoxy-D-manno-octulosonic acid transferase (glucosediaminyl)
   CMP-3-deoxy-D-manno-octulosonate + 2,3,2'3'-Tetrakis(beta-hydroxymyristoyl)-D-glucosaminyl-1,6-beta-D-glucosediaminyl 1,4'-bisphosphate => CMP + H+ + KDO-lipid IV(A) (glucosediaminyl)  (cytosol)
   Genes: WP_009201630.1

14. 3-deoxy-D-manno-octulosonic acid transferase (glucosediaminyl)
   CMP-3-deoxy-D-manno-octulosonate + KDO-lipid IV(A) (glucosediaminyl) => CMP + H+ + KDO(2)-lipid IV(A) (glucosediaminyl)  (cytosol)
   Genes: WP_009201630.1

15. Endotoxin Synthesis (lauroyl transferase) (glucosediaminyl)
   Dodecanoyl-ACP (n-C12:0ACP) + KDO(2)-lipid IV(A) (glucosediaminyl) => Acyl carrier protein + KDO(2)-lipid IV(A) with laurate (glucosediaminyl)  (cytosol)
   Genes: WP_009201758.1

16. Endotoxin Synthesis (myristoyl transferase) (glucosediaminyl)
   Myristoyl-ACP (n-C14:0ACP) + KDO(2)-lipid IV(A) with laurate (glucosediaminyl) => Acyl carrier protein + KDO(2)-lipid (A) (glucosediaminyl)  (cytosol)

17. Heptosyltransferase I (LPS core synthesis) (glucosediaminyl)
   ADP-L-glycero-D-manno-heptose + KDO(2)-lipid (A) (glucosediaminyl) => ADP + H+ + Heptosyl-kdo2-lipidA (glucosediaminyl)  (cytosol)

18. Heptosyltransferase II (LPS core synthesis) (glucosediaminyl)
   ADP-L-glycero-D-manno-heptose + Heptosyl-kdo2-lipidA (glucosediaminyl) => ADP + H+ + Heptosyl-heptosyl-kdo2-lipidA (glucosediaminyl)  (cytosol)
   Genes: WP_009200493.1

19. Glucosyltransferase (LPS core synthesis) (glucosediamine) (glucosyl-(1->4Hep1)-heptosyl-(1->3)-heptosyl-(1->5)-kdo2-lipidA)
   UDPglucose + Heptosyl-heptosyl-kdo2-lipidA (glucosediaminyl) => H+ + UDP + Glucosyl-heptosyl-heptosyl-kdo2-lipidA (glucosediamine)  (cytosol)

20. Heptosyltransferase (LPS core synthesis) (glucosediamine) (heptosyl-(1->3Hep2)-glucosyl-(1->4Hep1)-heptosyl-(1->3)-heptosyl-(1->5)-kdo2-lipidA)
   ADP-L-glycero-D-manno-heptose + Glucosyl-heptosyl-heptosyl-kdo2-lipidA (glucosediamine) => ADP + H+ + Heptosyl-glucosyl-heptosyl-heptosyl-kdo2-lipidA (glucosediamine)  (cytosol)

21. Geobacter metallireucens modelified lipid A transport via ABC system (periplasm)
   ATP [cytosol] + H2O [cytosol] + Heptosyl-glucosyl-heptosyl-heptosyl-kdo2-lipidA (glucosediamine) [cytosol] => ADP [cytosol] + H+ [cytosol] + Phosphate [cytosol] + Heptosyl-glucosyl-heptosyl-heptosyl-kdo2-lipidA (glucosediamine) [periplasm]
   Genes: WP_009201636.1

22. 4-amino-4-deoxy-L-arabinotransferase (LPS lipid A modification, periplasmic face of membrane))
   Undecaprenyl phosphate-4-amino-4-deoxy-L-arabinose + Heptosyl-glucosyl-heptosyl-heptosyl-kdo2-lipidA (glucosediamine) => Undecaprenyl phosphate + 4-Amino-4-deoxy-L-arabinose modified core oligosaccharide lipid A (G. metallireducens, variant 2)  (periplasm)

23. G. metallireducens core lipid A transport via ABC system (periplasm to extracellular)
   ATP [cytosol] + H2O [cytosol] + 4-Amino-4-deoxy-L-arabinose modified core oligosaccharide lipid A (G. metallireducens, variant 2) [periplasm] => ADP [cytosol] + H+ [cytosol] + Phosphate [cytosol] + 4-Amino-4-deoxy-L-arabinose modified core oligosaccharide lipid A (G. metallireducens, variant 2) [extracellular space]

24. Undecaprenyl phosphate transport (cytoplasm to periplasm)
   Undecaprenyl phosphate [periplasm] => Undecaprenyl phosphate [cytosol]

25. Galactosyltransferase LPS O antigen biosynthesis
   Undecaprenyl phosphate + UDPgalactose => UMP + Undecaprenyl-diphosphate-galactose  (cytosol)

26. Rhamnosyl transferase LPS O antigen biosynthesis
   DTDP-L-rhamnose + Undecaprenyl-diphosphate-galactose => DTDP + H+ + Undecaprenyl-diphosphate-galactose-rhamnose  (cytosol)

27. Mannosyl transferase LPS O antigen biosynthesis
   GDP-D-mannose + Undecaprenyl-diphosphate-galactose-rhamnose => GDP + H+ + Undecaprenyl-diphosphate-galactose-rhamnose-mannose  (cytosol)

28. Abequosyl transferase LPS O antigen biosynthesis
   Undecaprenyl-diphosphate-galactose-rhamnose-mannose + CDP-abequose => CDP + H+ + Undecaprenyl diphosphate galactose-rhamnose-mannose-abequose  (cytosol)

29. UDP-N-2,N-3-di-(3-hydroxyacyl)glucosediamine pyrophosphatase
   H2O + UDP-2,3-bis(3-hydroxytetradecanoyl)glucosediamine => 2 H+ + UMP + 2,3-Bis(3-hydroxytetradecanoyl)-beta-D-glucosediamine 1-phosphate  (cytosol)

30. UDP-3-O-acetylglucosamine deacetylase, EC 3.5.1.108
   H2O + UDP-3-O-(3-hydroxytetradecanoyl)-N-acetylglucosamine => Acetate + UDP-3-O-(3-hydroxytetradecanoyl)-D-glucosamine  (cytosol)
   Genes: WP_009201644.1

31. UDP-3-O-(3-hydroxymyristoyl)glucosamine acyltransferase, EC 2.3.1.191
   (R)-3-Hydroxytetradecanoyl-[acyl-carrier protein] + UDP-3-O-(3-hydroxytetradecanoyl)-D-glucosamine => Acyl carrier protein + H+ + UDP-2,3-bis(3-hydroxytetradecanoyl)glucosamine  (cytosol)
   Genes: WP_009201645.1

32. Lipid A disaccaride synthase, EC 2.4.1.182
   2,3-Bis(3-hydroxytetradecanoyl)-beta-D-glucosaminyl 1-phosphate + UDP-2,3-bis(3-hydroxytetradecanoyl)glucosamine => H+ + Lipid A Disaccharide + UDP  (cytosol)
   Genes: WP_009201638.1

33. Tetraacyldisaccharide 4'kinase, EC 2.7.1.130
   ATP + Lipid A Disaccharide => ADP + H+ + 2,3,2'3'-Tetrakis(beta-hydroxymyristoyl)-D-glucosaminyl-1,6-beta-D-glucosamine 1,4'-bisphosphate  (cytosol)
   Genes: WP_009201634.1

34. UDP-sugar hydrolase, EC 3.6.1.54
   H2O + UDP-2,3-bis(3-hydroxytetradecanoyl)glucosamine => 2 H+ + 2,3-Bis(3-hydroxytetradecanoyl)-beta-D-glucosaminyl 1-phosphate + UMP  (cytosol)

35. Endotoxin Synthesis (myristoyl transferase), EC 2.3.1.243
   KDO(2)-lipid IV(A) with laurate + Myristoyl-ACP (n-C14:0ACP) => Acyl carrier protein + KDO(2)-lipid (A)  (cytosol)

36. Lipid A transport via ABC system (periplasm)
   ATP [cytosol] + H2O [cytosol] + KDO(2)-lipid (A) [cytosol] => ADP [cytosol] + H+ [cytosol] + Phosphate [cytosol] + KDO(2)-lipid (A) [periplasm]
   Genes: WP_009201636.1

37. Phosphoethanolamine transferase (c-C16:1)
   KDO(2)-lipid (A) + Phosphatidylethanolamine (dihexadec-9enoyl, n-C16:1) => 1,2-Diacyl-sn-glycerol (dihexadec-9-enoyl, n-C16:1) + Phosphoethanolamine KDO(2)-lipid (A)  (periplasm)

38. Phosphoethanolamine lipid A transport via vector (periplasm to extracellular)
   Phosphoethanolamine KDO(2)-lipid (A) [periplasm] => Phosphoethanolamine KDO(2)-lipid (A) [extracellular space]

39. Phosphoethanolamine transferase (c-C16:1)
   KDO(2)-lipid (A) + Phosphatidylethanolamine (dioctadec-11-enoyl, n-C18:1) => 1,2-Diacyl-sn-glycerol (dioctadec-11-enoyl, n-C18:1) + Phosphoethanolamine KDO(2)-lipid (A)  (periplasm)

40. Sedoheptulose 7-phosphate isomerase, EC 5.3.1.28
   Sedoheptulose 7-phosphate => D-Glycero-D-manno-heptose 7-phosphate  (cytosol)
   Genes: WP_050767872.1

41. D-glycero-D-manno-heptose 7-phosphate kinase
   ATP + D-Glycero-D-manno-heptose 7-phosphate => ADP + D-Glycero-D-manno-heptose 1,7-bisphosphate + H+  (cytosol)
   Genes: WP_009200710.1 or WP_009202367.1

42. D-glycero-D-manno-heptose 1,7-bisphosphate phosphatase
   D-Glycero-D-manno-heptose 1,7-bisphosphate + H2O => D-Glycero-D-manno-heptose 1-phosphate + Phosphate  (cytosol)
   Genes: WP_009200498.1

43. D-glycero-D-manno-hepose 1-phosphate adenyltransferase, EC 2.7.7.70
   ATP + D-Glycero-D-manno-heptose 1-phosphate + H+ => ADP-D-glycero-D-manno-heptose + Diphosphate  (cytosol)
   Genes: WP_009200710.1 or WP_009202367.1

44. ADP-D-glycero-D-manno-heptose epimerase, EC 5.1.3.20
   ADP-D-glycero-D-manno-heptose => ADP-L-glycero-D-manno-heptose  (cytosol)
   Genes: WP_009200417.1

45. UDP-N-acetylglucosamine 3-dehydrogenase, NAD-dependent
   NAD+ + UDP-N-acetyl-D-glucosamine <=> H+ + NADH + UDP-2-acetamido-2-deoxy-alpha-D-ribo-hexopyranos-3-ulose  (cytosol)
   Genes: WP_057940924.1

46. UDP-2-acetamido-2-deoxy-alpha-D-ribo-hexopyranos-3-ulose 3-aminotransferase
   L-Glutamate + UDP-2-acetamido-2-deoxy-alpha-D-ribo-hexopyranos-3-ulose <=> 2-Oxoglutarate + UDP-2-N-acetylglucose-2,3-diamine  (cytosol)
   Genes: WP_057940615.1

47. UDP-4''-ketopentose:UDP-4-amino-4-deoxy-L-arabinose aminotransferase, EC 2.6.1.87
   L-Glutamate + UDP-4-keto-pyranose <=> 2-Oxoglutarate + Uridine 5''-diphospho-{beta}-4-deoxy-4-amino-L-arabinose  (cytosol)
   Genes: WP_009201628.1 or WP_057940829.1

48. UDP-glucuronate C-4'' decarboxylase, EC 1.1.1.305
   NAD+ + UDP-D-glucuronate => CO2 + NADH + UDP-4-keto-pyranose  (cytosol)

49. Transport (cytoplasm to periplasm)
   Undecaprenyl phosphate-4-amino-4-deoxy-L-arabinose [cytosol] => Undecaprenyl phosphate-4-amino-4-deoxy-L-arabinose [periplasm]